Thiamine metabolism in Chlamydia trachomatis IU824
Subsystem of 1260222.3 (emmamglass/PATHGENN), a genome-scale metabolic model of Chlamydia trachomatis IU824. It holds 4 reactions and 3 genes.
The model file names no subsystems; reactions are grouped by the subsystem or pathway that their identifiers have in BiGG, VMH, KEGG or MetaCyc, so a group may be only a fragment of its pathway.
The model names genes by KEGG entries, such as req:REQ_39050. These are probably homologs, not this organism's own genes.

1. glycine oxidase (rxn07295_c), EC 1.4.3.19
   Glycine => Iminoglycine + 2 H+  (cytosol)
   Genes: req:REQ_39050

2. Thiamin Diphosphate Phosphohydrolase (rxn31790_c), EC 3.6.1.15
   H2O + TPP <=> Phosphate + H+ + Thiamine phosphate  (cytosol)
   Genes: psuu:Psuf_007680

3. Rxnqt-4191.D (rxn33098_c), EC 3.1.3.-, 3.1.3.100, 3.1.3.2
   Thiamine phosphate + H2O => Thiamin + Phosphate + H+  (cytosol)
   Genes: psuu:Psuf_007680

4. 1-Deoxy-D-Xylulose-5-Phosphate Synthase (rxn27845_c), EC 2.2.1.7
   Pyruvate + H+ + Glyceraldehyde3-phosphate => CO2 + 1-deoxy-D-xylulose5-phosphate  (cytosol)
   Genes: ctrd:SOTOND1_00349

Genes: req:REQ_39050, psuu:Psuf_007680, ctrd:SOTOND1_00349